peptidoglycan biosynthesis I (meso-diaminopimelate containing) in an organism or community that the file does not name
Subsystem of Generated from BioCyc Pathway/Genome Database (streppneumo/isp), a genome-scale metabolic model of an organism or community that the file does not name. It holds 10 reactions.
The model file names no subsystems; reactions are grouped by the subsystem or pathway that their identifiers have in BiGG, VMH, KEGG or MetaCyc, so a group may be only a fragment of its pathway.

1. L-Glutamate racemase
   L-glutamate: C5H8NO4 → D-glutamate: C5H8NO4  (CCO-CYTOSOL)

2. UDP-N-acetylmuramoyl-L-alanine:D-glutamate ligase(ADP-forming)
   UDP-N-acetylmuramyl-L-Ala: C23H33N4O20P2 + D-glutamate: C5H8NO4 + ATP: C10H12N5O13P3 → H+: H + UDP-N-acetylmuramoyl-L-alanyl-D-glutamate: C28H39N5O23P2 + phosphate: HO4P + ADP: C10H12N5O10P2  (CCO-CYTOSOL)

3. UDP-N-acetylmuramate:NADP+ oxidoreductase
   H+: H + NADPH: C21H26N7O17P3 + UDP-N-acetyl-alpha-D-glucosamine-enolpyruvate: C20H26N3O19P2 → NADP+: C21H25N7O17P3 + UDP-N-alpha-D-acetylmuramate: C20H28N3O19P2  (CCO-CYTOSOL)

4. UDP-N-acetylmuramate:L-alanine ligase (ADP-forming)
   L-alanine: C3H7NO2 + UDP-N-alpha-D-acetylmuramate: C20H28N3O19P2 + ATP: C10H12N5O13P3 → H+: H + UDP-N-acetylmuramyl-L-Ala: C23H33N4O20P2 + phosphate: HO4P + ADP: C10H12N5O10P2  (CCO-CYTOSOL)

5. UDP-N-acetylmuramoyl-L-alanyl-D-glutamate:meso-2,6-
   UDP-N-acetylmuramoyl-L-alanyl-D-glutamate: C28H39N5O23P2 + meso-diaminopimelate: C7H14N2O4 + ATP: C10H12N5O13P3 → H+: H + UDP-N-acetylmuramoyl-L-alanyl-D-glutamyl-meso-2,6-diaminopimelate: C35H51N7O26P2 + phosphate: HO4P + ADP: C10H12N5O10P2  (CCO-CYTOSOL)

6. UDP-N-acetylmuramoyl-L-alanyl-D-glutamyl-meso-2,6-
   UDP-N-acetylmuramoyl-L-alanyl-D-glutamyl-meso-2,6-diaminopimelate: C35H51N7O26P2 + D-alanyl-D-alanine: C6H12N2O3 + ATP: C10H12N5O13P3 → H+: H + UDP-N-acetylmuramoyl-L-alanyl-D-glutamyl-meso-2,6-diaminopimelyl-D-alanyl-D-alanine: C41H61N9O28P2 + phosphate: HO4P + ADP: C10H12N5O10P2  (CCO-CYTOSOL)

7. UDPMurAc(oyl-L-Ala-D-gamma-Glu-L-Lys-D-Ala-D-Ala):undecaprenyl-
   UDP-N-acetylmuramoyl-L-alanyl-D-glutamyl-meso-2,6-diaminopimelyl-D-alanyl-D-alanine: C41H61N9O28P2 + di-trans,octa-cis-undecaprenyl phosphate: C55H89O4P → N-acetylmuramoyl-L-alanyl-D-glutamyl-meso-2,6-diaminopimelyl-D-alanyl-D-alanine-diphosphoundecaprenol: C87H139N7O23P2 + uridine-5'-monophosphate: C9H11N2O9P  (CCO-CYTOSOL)

8. UDP-N-acetyl-D-glucosamine:N-acetylmuramoyl-L-alanyl-D-glutamyl-meso-2,6-diaminopimelyl-D-alanyl-D-alanine-diphosphoundecaprenol 4-beta-N-acetylglucosaminlytransferase
   N-acetylmuramoyl-L-alanyl-D-glutamyl-meso-2,6-diaminopimelyl-D-alanyl-D-alanine-diphosphoundecaprenol: C87H139N7O23P2 + UDP-N-acetyl-alpha-D-glucosamine: C17H25N3O17P2 → H+: H + N-acetylmuramoyl-L-alanyl-D-glutamyl-meso-2,6-diaminopimelyl-D-alanyl-D-alanine-diphosphoundecaprenyl-N-acetylglucosamine: C95H152N8O28P2 + UDP: C9H11N2O12P2  (CCO-CYTOSOL)

9. Phosphoenolpyruvate:UDP-N-acetyl-D-glucosamine
   UDP-N-acetyl-alpha-D-glucosamine: C17H25N3O17P2 + phosphoenolpyruvate: C3H2O6P → UDP-N-acetyl-alpha-D-glucosamine-enolpyruvate: C20H26N3O19P2 + phosphate: HO4P  (CCO-CYTOSOL)

10. D-AlanineD-Alanine ligase (ADP-forming)
   2 D-alanine: C3H7NO2 + ATP: C10H12N5O13P3 → H+: H + D-alanyl-D-alanine: C6H12N2O3 + phosphate: HO4P + ADP: C10H12N5O10P2  (CCO-CYTOSOL)